Pathway: Cyanoamino acid metabolism - Paraburkholderia phytofirmans OLGA172
KEGG pathway buz00460
Organism: Paraburkholderia phytofirmans OLGA172 (Prokaryotes > Bacteria > Betaproteobacteria > Paraburkholderia)
Genes are placed on KEGG's reference pathway by orthology. The organism may not use every step.
Class: Metabolism > Metabolism of other amino acids

## Reactions
alpha-Aminopropiononitrile => Alanine. alpha-Aminopropiononitrile + 2 H2O <=> Alanine + Ammonia (R03542, EC 3.5.5.1). Catalysed by nitrilase: AYM40_32710.
gamma-Amino-gamma-cyanobutanoate => Glutamate. gamma-Amino-gamma-cyanobutanoate + 2 H2O <=> Glutamate + Ammonia (R01887, EC 3.5.5.1). Catalysed by nitrilase: AYM40_32710.
L-Asparagine => L-Aspartate. L-Asparagine + H2O <=> L-Aspartate + Ammonia (R00485, EC 3.5.1.1). Catalysed by L-asparaginase: AYM40_09325; L-asparaginase / beta-aspartyl-peptidase: AYM40_16245.
3-Cyano-L-alanine => gamma-Glutamyl-beta-cyanoalanine. 3-Cyano-L-alanine + L-Glutamate <=> gamma-Glutamyl-beta-cyanoalanine + H2O (R03970, EC 2.3.2.2). Catalysed by gamma-glutamyltranspeptidase / glutathione hydrolase: AYM40_14285, AYM40_17310, AYM40_31930.
3-Aminopropiononitrile => gamma-Glutamyl-beta-aminopropiononitrile. 3-Aminopropiononitrile + L-Glutamate <=> gamma-Glutamyl-beta-aminopropiononitrile + H2O (R03971, EC 2.3.2.2). Catalysed by gamma-glutamyltranspeptidase / glutathione hydrolase: AYM40_14285, AYM40_17310, AYM40_31930.
Glycine <=> L-Serine. 5,10-Methylenetetrahydrofolate + Glycine + H2O <=> Tetrahydrofolate + L-Serine (R00945, EC 2.1.2.1). Catalysed by glycine hydroxymethyltransferase: glyA (AYM40_02620), glyA (AYM40_25825).
